Pathway: Citrate cycle (TCA cycle) - Sulfolobus acidocaldarius DSM 639
KEGG pathway sai00020
Organism: Sulfolobus acidocaldarius DSM 639 (Prokaryotes > Archaea > Thermoproteota > Sulfolobus)
Projected from a reference pathway through KEGG orthologs, so not all of it need apply to this organism.
Class: Metabolism > Carbohydrate metabolism

The citrate cycle (TCA cycle, Krebs cycle) is an important aerobic pathway for the final steps of the oxidation of carbohydrates and fatty acids. The cycle starts with acetyl-CoA, the activated form of acetate, derived from glycolysis and pyruvate oxidation for carbohydrates and from beta oxidation of fatty acids. The two-carbon acetyl group in acetyl-CoA is transferred to the four-carbon compound of oxaloacetate to form the six-carbon compound of citrate. In a series of reactions two carbons in citrate are oxidized to CO2 and the reaction pathway supplies NADH for use in the oxidative phosphorylation and other metabolic processes. The pathway also supplies important precursor metabolites including 2-oxoglutarate. At the end of the cycle the remaining four-carbon part is transformed back to oxaloacetate. According to the genome sequence data, many organisms seem to lack genes for the full cycle, but contain genes for specific segments.

## Citrate cycle (TCA cycle, Krebs cycle) (module M00009, complete in this genome)
1) Acetyl-CoA + Oxaloacetate <=> Citrate. Citrate + CoA <=> Acetyl-CoA + H2O + Oxaloacetate (R00351, EC 2.3.3.1). Catalysed by citrate synthase: cisY (Saci_0243).
2) Citrate <=> Isocitrate. Citrate <=> cis-Aconitate + H2O (R01325, EC 4.2.1.3). Catalysed by aconitate hydratase: acnA (Saci_1214). Then: Isocitrate <=> cis-Aconitate + H2O (R01900, EC 4.2.1.3). Catalysed by aconitate hydratase: acnA. Alternatively: Citrate <=> Isocitrate (R01324, EC 4.2.1.3). Catalysed by aconitate hydratase: acnA.
3) Isocitrate => 2-Oxoglutarate. Isocitrate + NADP+ <=> Oxalosuccinate + NADPH + H+ (R01899, EC 1.1.1.42). Catalysed by isocitrate dehydrogenase: icd (Saci_2375). Then: Oxalosuccinate <=> 2-Oxoglutarate + CO2 (R00268, EC 1.1.1.42). Catalysed by isocitrate dehydrogenase: icd. Alternatively: Isocitrate + NADP+ <=> 2-Oxoglutarate + CO2 + NADPH + H+ (R00267, EC 1.1.1.42). Catalysed by isocitrate dehydrogenase: icd.
4) 2-Oxoglutarate + Enzyme N6-(lipoyl)lysine => [Dihydrolipoyllysine-residue succinyltransferase] S-succinyldihydrolipoyllysine. Reaction R00621 then R03316 or R01700. No gene is listed for this step.
5) [Dihydrolipoyllysine-residue succinyltransferase] S-succinyldihydrolipoyllysine <=> Succinyl-CoA + Enzyme N6-(dihydrolipoyl)lysine. Reaction R02570. No gene is listed for this step.
6) Enzyme N6-(dihydrolipoyl)lysine <=> Enzyme N6-(lipoyl)lysine. Enzyme N6-(dihydrolipoyl)lysine + NAD+ <=> Enzyme N6-(lipoyl)lysine + NADH + H+ (R07618, EC 1.8.1.4). Catalysed by dihydrolipoyl dehydrogenase: lpdV (Saci_0136), pdhD (Saci_0338).
* Alternative to steps 4-5: 2-Oxoglutarate <=> Succinyl-CoA. 2 Reduced ferredoxin + Succinyl-CoA + CO2 + 2 H+ <=> 2 Oxidized ferredoxin + 2-Oxoglutarate + CoA (R01197, EC 1.2.7.11, 1.2.7.3). Catalysed by 2-oxoglutarate/2-oxoacid ferredoxin oxidoreductase subunit alpha: korA (Saci_0209), Saci_2306; 2-oxoglutarate/2-oxoacid ferredoxin oxidoreductase subunit beta: korB (Saci_0208), korB (Saci_2307).
7) Succinyl-CoA <=> Succinate. ATP + Succinate + CoA <=> ADP + Orthophosphate + Succinyl-CoA (R00405, EC 6.2.1.5). Catalysed by succinyl-CoA synthetase alpha subunit: Saci_1266; succinyl-CoA synthetase beta subunit: sucC (Saci_1265).
8) Succinate <=> Fumarate. Quinone + Succinate <=> Hydroquinone + Fumarate (R02164, EC 1.3.5.1). Catalysed by succinate dehydrogenase flavoprotein subunit: sdhA (Saci_0982); succinate dehydrogenase iron-sulfur subunit: sdhB (Saci_0981); succinate dehydrogenase cytochrome b subunit: sdhC (Saci_0980); succinate dehydrogenase subunit D: sdhD (Saci_0979).
9) Fumarate <=> (S)-Malate. (S)-Malate <=> Fumarate + H2O (R01082, EC 4.2.1.2). Catalysed by fumarate hydratase, class II: fumC (Saci_0122).
10) (S)-Malate <=> Oxaloacetate. (S)-Malate + NAD+ <=> Oxaloacetate + NADH + H+ (R00342, EC 1.1.1.37). Catalysed by malate dehydrogenase: Saci_0246.

## Further reactions
* Pyruvate <=> Acetyl-CoA. 2 Reduced ferredoxin + Acetyl-CoA + CO2 + 2 H+ <=> 2 Oxidized ferredoxin + Pyruvate + CoA (R01196, EC 1.2.7.1, 1.2.7.11). Catalysed by pyruvate ferredoxin oxidoreductase alpha subunit: porA (Saci_2252); pyruvate ferredoxin oxidoreductase beta subunit: porB (Saci_2253); pyruvate ferredoxin oxidoreductase delta subunit: Saci_1088, porD (Saci_2251); pyruvate ferredoxin oxidoreductase gamma subunit: porC (Saci_2250); 2-oxoglutarate/2-oxoacid ferredoxin oxidoreductase subunit alpha: korA, Saci_2306; 2-oxoglutarate/2-oxoacid ferredoxin oxidoreductase subunit beta: korB.
* Oxaloacetate => Phosphoenolpyruvate. GTP + Oxaloacetate <=> GDP + Phosphoenolpyruvate + CO2 (R00431, EC 4.1.1.32). Catalysed by phosphoenolpyruvate carboxykinase (GTP): Saci_1100.
* Oxaloacetate => Phosphoenolpyruvate. ITP + Oxaloacetate <=> IDP + Phosphoenolpyruvate + CO2 (R00726, EC 4.1.1.32). Catalysed by phosphoenolpyruvate carboxykinase (GTP): Saci_1100.

## Modules complete in this genome
* Citrate cycle, first carbon oxidation, oxaloacetate => 2-oxoglutarate (M00010)
* Citrate cycle, second carbon oxidation, 2-oxoglutarate => oxaloacetate (M00011)
* Gluconeogenesis, oxaloacetate => fructose-6P (M00003)
* Citrate cycle (TCA cycle, Krebs cycle) (M00009)
* Pyruvate oxidation, pyruvate => acetyl-CoA (M00307)
